Thiamine metabolism in Ligilactobacillus ruminis CAG:367
Subsystem of Lactobacillus ruminis CAG:367 (Tjmoutinho/Lactobacillus), a genome-scale metabolic model of Ligilactobacillus ruminis CAG:367. It holds 4 reactions and 4 genes.
The model file names no subsystems; reactions are grouped by the subsystem or pathway that their identifiers have in BiGG, VMH, KEGG or MetaCyc, so a group may be only a fragment of its pathway.

- ATP + Thiamin <-> AMP + TPP + H+ in the cytosol. ATP:thiamine diphosphotransferase (EC 2.7.6.2), encoded by 1263085_._3_._peg_._251.
- ATP + H+ + Thiamine phosphate <-> ADP + TPP in the cytosol. ATP:thiamin-phosphate phosphotransferase (EC 2.7.4.16), encoded by 1263085_._3_._peg_._1953.
- H2O + Thiamin -> H+ + Toxopyrimidine + 4-Methyl-5--2-hydroxyethyl-thiazole in the cytosol. Thiamin hydrolase (EC 3.5.99.2), encoded by 1263085_._3_._peg_._320.
- Pyruvate + H+ + Glyceraldehyde3-phosphate -> CO2 + 1-deoxy-D-xylulose5-phosphate in the cytosol. 1-Deoxy-D-xylulose-5-phosphate pyruvate-lyase (carboxylating) (EC 2.2.1.7), encoded by 1263085_._3_._peg_._1913.

Genes: 1263085_._3_._peg_._251, 1263085_._3_._peg_._320, 1263085_._3_._peg_._1913, 1263085_._3_._peg_._1953